Taurine and hypotaurine metabolism in Thermococcus onnurineus (strain NA1)
Subsystem of Path2Models BMID000000140917, a genome-scale metabolic model of Thermococcus onnurineus (strain NA1). It holds 1 reaction and 6 genes.
The model assigns no subsystems; reactions are grouped by the KEGG pathway of their KEGG reaction, so a group may be only a fragment of its pathway. Arrows are two-way because the pipeline did not curate directions.

- H2O + NAD(+) + L-glutamate ⇌ H(+) + NADH(2-) + NH4(+) + 2-oxoglutarate in the intracellular. L-glutamate:NAD+ oxidoreductase (deaminating) (EC 1.4.1.2, 1.4.1.3, 1.4.1.4), encoded by gdhA or gltA or TON_RS02810 or TON_RS03615 or TON_RS05800 or TON_RS06370 or gltA or gltA. KEGG R00243.